dipicolinate biosynthesis in an organism or community that the file does not name
Subsystem of filtered-Reactions.tbl (DriesClose/Validation-PaRMMoSaHN), a genome-scale metabolic model of an organism or community that the file does not name. It holds 3 reactions and 3 genes.

reaction | equation | compartment | EC | gene rule | PMID
ATP:L-aspartate 4-phosphotransferase | ATP + L-Aspartate ⇌ ADP + 4-Phospho-L-aspartate | cytosol | 2.7.2.4 | KDHFCO_09420 | -
L-Aspartate-4-semialdehyde:NADP+ oxidoreductase (phosphorylating) | Phosphate + NADP + L-Aspartate4-semialdehyde ⇌ H+ + NADPH + 4-Phospho-L-aspartate | cytosol | 1.2.1.11 | KDHFCO_04565 | -
L-Aspartate-4-semialdehyde hydro-lyase (adding pyruvate and cyclizing) | Pyruvate + L-Aspartate4-semialdehyde → H2O + H+ + (2S,4S)-4-Hydroxy-2,3,4,5-tetrahydrodipicolinate | cytosol | 4.3.3.7, 4.2.1.52 | KDHFCO_04580 | -

Genes: KDHFCO_09420, KDHFCO_04565, KDHFCO_04580